# Purine metabolism - Paenibacillus sp. S02
KEGG pathway pasz00230
Organism: Paenibacillus sp. S02 (Prokaryotes > Bacteria > Bacilli > Paenibacillus)
Derived from the reference map by orthology, which does not show that the pathway is active here.
Only part of this genome's gene assignments is listed here.
Class: Metabolism > Nucleotide metabolism

De novo purine biosynthesis, PRPP + glutamine => IMP (module M00048, complete in this genome)
Step 1: 5-Phospho-alpha-D-ribose 1-diphosphate + L-Glutamine => 5-Phosphoribosylamine. 5-Phosphoribosylamine + Diphosphate + L-Glutamate <=> L-Glutamine + 5-Phospho-alpha-D-ribose 1-diphosphate + H2O (R01072, EC 2.4.2.14). Catalysed by amidophosphoribosyltransferase: purF (KAI36_00803).
Step 2: 5-Phosphoribosylamine => 5'-Phosphoribosylglycinamide. Reaction R04144.
Step 3: 5'-Phosphoribosylglycinamide => 5'-Phosphoribosyl-N-formylglycinamide. 10-Formyltetrahydrofolate + 5'-Phosphoribosylglycinamide <=> Tetrahydrofolate + 5'-Phosphoribosyl-N-formylglycinamide (R04325, EC 2.1.2.2). Catalysed by phosphoribosylglycinamide formyltransferase 1: purN (KAI36_00805).
Step 4: 5'-Phosphoribosyl-N-formylglycinamide => 2-(Formamido)-N1-(5'-phosphoribosyl)acetamidine. ATP + 5'-Phosphoribosyl-N-formylglycinamide + L-Glutamine + H2O <=> ADP + Orthophosphate + 2-(Formamido)-N1-(5'-phosphoribosyl)acetamidine + L-Glutamate (R04463, EC 6.3.5.3). Catalysed by phosphoribosylformylglycinamidine synthase subunit PurS: purS (KAI36_00800); phosphoribosylformylglycinamidine synthase subunit PurQ / glutaminase: purQ (KAI36_00801); phosphoribosylformylglycinamidine synthase subunit PurL: purL (KAI36_00802).
Step 5: 2-(Formamido)-N1-(5'-phosphoribosyl)acetamidine => Aminoimidazole ribotide. ATP + 2-(Formamido)-N1-(5'-phosphoribosyl)acetamidine <=> ADP + Orthophosphate + Aminoimidazole ribotide (R04208, EC 6.3.3.1). Catalysed by phosphoribosylformylglycinamidine cyclo-ligase: purM (KAI36_00804).
Step 6: Aminoimidazole ribotide => 5-Carboxyamino-1-(5-phospho-D-ribosyl)imidazole. ATP + Aminoimidazole ribotide + HCO3- <=> ADP + Orthophosphate + 5-Carboxyamino-1-(5-phospho-D-ribosyl)imidazole (R07404, EC 6.3.4.18). Catalysed by 5-(carboxyamino)imidazole ribonucleotide synthase: purK (KAI36_00797).
Step 7: 5-Carboxyamino-1-(5-phospho-D-ribosyl)imidazole <=> 1-(5-Phospho-D-ribosyl)-5-amino-4-imidazolecarboxylate. Reaction R07405.
Step 8: 1-(5-Phospho-D-ribosyl)-5-amino-4-imidazolecarboxylate <=> 1-(5'-Phosphoribosyl)-5-amino-4-(N-succinocarboxamide)-imidazole. ATP + 1-(5-Phospho-D-ribosyl)-5-amino-4-imidazolecarboxylate + L-Aspartate <=> ADP + Orthophosphate + 1-(5'-Phosphoribosyl)-5-amino-4-(N-succinocarboxamide)-imidazole (R04591, EC 6.3.2.6). Catalysed by phosphoribosylaminoimidazole-succinocarboxamide synthase: purC (KAI36_00799).
Step 9: 1-(5'-Phosphoribosyl)-5-amino-4-(N-succinocarboxamide)-imidazole <=> 1-(5'-Phosphoribosyl)-5-amino-4-imidazolecarboxamide. 1-(5'-Phosphoribosyl)-5-amino-4-(N-succinocarboxamide)-imidazole <=> Fumarate + 1-(5'-Phosphoribosyl)-5-amino-4-imidazolecarboxamide (R04559, EC 4.3.2.2). Catalysed by adenylosuccinate lyase: purB (KAI36_00798).
Step 10: 1-(5'-Phosphoribosyl)-5-amino-4-imidazolecarboxamide => 1-(5'-Phosphoribosyl)-5-formamido-4-imidazolecarboxamide. 10-Formyltetrahydrofolate + 1-(5'-Phosphoribosyl)-5-amino-4-imidazolecarboxamide <=> Tetrahydrofolate + 1-(5'-Phosphoribosyl)-5-formamido-4-imidazolecarboxamide (R04560, EC 2.1.2.3). Catalysed by phosphoribosylaminoimidazolecarboxamide formyltransferase / IMP cyclohydrolase: purH (KAI36_00806).
Step 11: 1-(5'-Phosphoribosyl)-5-formamido-4-imidazolecarboxamide <=> IMP. IMP + H2O <=> 1-(5'-Phosphoribosyl)-5-formamido-4-imidazolecarboxamide (R01127, EC 3.5.4.10). Catalysed by phosphoribosylaminoimidazolecarboxamide formyltransferase / IMP cyclohydrolase: purH.

Adenine ribonucleotide biosynthesis, IMP => ADP,ATP (module M00049, complete in this genome)
Step 1: IMP => N6-(1,2-Dicarboxyethyl)-AMP. GTP + IMP + L-Aspartate <=> GDP + Orthophosphate + N6-(1,2-Dicarboxyethyl)-AMP (R01135, EC 6.3.4.4). Catalysed by adenylosuccinate synthase: purA (KAI36_05403).
Step 2: N6-(1,2-Dicarboxyethyl)-AMP => AMP. N6-(1,2-Dicarboxyethyl)-AMP <=> Fumarate + AMP (R01083, EC 4.3.2.2). Catalysed by adenylosuccinate lyase: purB.
Step 3: AMP <=> ADP. Reaction R00127 or R00333.
Step 4: ADP <=> ATP. ATP + NDP <=> ADP + Nucleoside triphosphate (R00331, EC 2.7.4.6). Catalysed by nucleoside-diphosphate kinase: ndk (KAI36_03096).

Deoxyribonucleotide biosynthesis, ADP/GDP/CDP/UDP => dATP/dGTP/dCTP/dUTP (module M00053, partly present)
Step 1: ADP => dADP. dADP + Thioredoxin disulfide + H2O <=> Thioredoxin + ADP (R02017, EC 1.17.4.1). Catalysed by ribonucleoside-diphosphate reductase alpha chain: nrdE_1 (KAI36_00491), nrdE_2 (KAI36_01903).
Step 2: dADP <=> dATP. ATP + dADP <=> ADP + dATP (R01137, EC 2.7.4.6). Catalysed by nucleoside-diphosphate kinase: ndk.
Step 3: New starting compound: GDP => dGDP. dGDP + Thioredoxin disulfide + H2O <=> GDP + Thioredoxin (R02019, EC 1.17.4.1). Catalysed by ribonucleoside-diphosphate reductase alpha chain: nrdE_1, nrdE_2.
Step 4: dGDP <=> dGTP. ATP + dGDP <=> ADP + dGTP (R01857, EC 2.7.4.6). Catalysed by nucleoside-diphosphate kinase: ndk.
Step 5: New starting compound: CDP => dCDP. dCDP + Thioredoxin disulfide + H2O <=> Thioredoxin + CDP (R02024, EC 1.17.4.1). Catalysed by ribonucleoside-diphosphate reductase alpha chain: nrdE_1, nrdE_2.
Step 6: dCDP => dCTP. ATP + dCDP <=> ADP + dCTP (R02326, EC 2.7.4.6). Catalysed by nucleoside-diphosphate kinase: ndk.
Step 7: New starting compound: UDP => dUDP. dUDP + Thioredoxin disulfide + H2O <=> Thioredoxin + UDP (R02018, EC 1.17.4.1). Catalysed by ribonucleoside-diphosphate reductase alpha chain: nrdE_1, nrdE_2.
Step 8: dUDP => dUTP. ATP + dUDP <=> ADP + dUTP (R02331, EC 2.7.4.6). Catalysed by nucleoside-diphosphate kinase: ndk.

Guanine ribonucleotide biosynthesis, IMP => GDP,GTP (module M00050, partly present)
Step 1: IMP => Xanthosine 5'-phosphate. Reaction R01130.
Step 2: Xanthosine 5'-phosphate => GMP. ATP + Xanthosine 5'-phosphate + Ammonia <=> AMP + Diphosphate + GMP (R01230, EC 6.3.5.2). Catalysed by GMP synthase (glutamine-hydrolysing): guaA (KAI36_00778). Alternatively: ATP + Xanthosine 5'-phosphate + L-Glutamine + H2O <=> AMP + Diphosphate + GMP + L-Glutamate (R01231, EC 6.3.5.2). Catalysed by GMP synthase (glutamine-hydrolysing): guaA.
Step 3: GMP <=> GDP. Reaction R00332.
Step 4: GDP <=> GTP. ATP + GDP <=> ADP + GTP (R00330, EC 2.7.4.6). Catalysed by nucleoside-diphosphate kinase: ndk.

Further reactions
  Inosine <=> Hypoxanthine. Inosine + Orthophosphate <=> Hypoxanthine + alpha-D-Ribose 1-phosphate (R01863, EC 2.4.2.1). Catalysed by purine-nucleoside phosphorylase: deoD (KAI36_04619); purine/pyrimidine-nucleoside phosphorylase: ppnP (KAI36_01367).
  Guanosine <=> Guanine. Guanosine + Orthophosphate <=> Guanine + alpha-D-Ribose 1-phosphate (R02147, EC 2.4.2.1). Catalysed by purine-nucleoside phosphorylase: deoD; purine/pyrimidine-nucleoside phosphorylase: ppnP.
  D-Ribose 5-phosphate => 5-Phospho-alpha-D-ribose 1-diphosphate. ATP + D-Ribose 5-phosphate <=> AMP + 5-Phospho-alpha-D-ribose 1-diphosphate (R01049, EC 2.7.6.1). Catalysed by ribose-phosphate pyrophosphokinase: prs (KAI36_00038).
  1-(5'-Phosphoribosyl)-5-amino-4-imidazolecarboxamide <=> 5-Amino-4-imidazolecarboxyamide. 1-(5'-Phosphoribosyl)-5-amino-4-imidazolecarboxamide + Diphosphate <=> 5-Amino-4-imidazolecarboxyamide + 5-Phospho-alpha-D-ribose 1-diphosphate (R04378, EC 2.4.2.7). Catalysed by adenine phosphoribosyltransferase: apt (KAI36_04046).
  Adenine => Hypoxanthine. Adenine + H2O <=> Hypoxanthine + Ammonia (R01244, EC 3.5.4.2). Catalysed by adenine deaminase: ade_1 (KAI36_01926), ade_3 (KAI36_05053).
  Hypoxanthine => IMP. IMP + Diphosphate <=> Hypoxanthine + 5-Phospho-alpha-D-ribose 1-diphosphate (R01132, EC 2.4.2.8). Catalysed by hypoxanthine phosphoribosyltransferase: hpt (KAI36_00057).
  Adenine <=> Deoxyadenosine. Deoxyadenosine + Orthophosphate <=> Adenine + 2-Deoxy-D-ribose 1-phosphate (R02557, EC 2.4.2.1). Catalysed by purine-nucleoside phosphorylase: deoD.
  Deoxyadenosine => dAMP. ATP + Deoxyadenosine <=> ADP + dAMP (R02089, EC 2.7.1.76). Catalysed by deoxyadenosine/deoxycytidine kinase: dck (KAI36_00905).
  Deoxyinosine <=> Hypoxanthine. Deoxyinosine + Orthophosphate <=> Hypoxanthine + 2-Deoxy-D-ribose 1-phosphate (R02748, EC 2.4.2.1). Catalysed by purine-nucleoside phosphorylase: deoD.
  AMP <=> Adenine. AMP + Diphosphate <=> Adenine + 5-Phospho-alpha-D-ribose 1-diphosphate (R00190, EC 2.4.2.7). Catalysed by adenine phosphoribosyltransferase: apt.
  Adenosine <=> Adenine. Adenosine + Orthophosphate <=> Adenine + alpha-D-Ribose 1-phosphate (R01561, EC 2.4.2.1). Catalysed by purine-nucleoside phosphorylase: deoD; purine/pyrimidine-nucleoside phosphorylase: ppnP.
  Xanthine => Xanthosine 5'-phosphate. Xanthosine 5'-phosphate + Diphosphate <=> Xanthine + 5-Phospho-alpha-D-ribose 1-diphosphate (R02142, EC 2.4.2.22, 2.4.2.8). Catalysed by hypoxanthine phosphoribosyltransferase: hpt; xanthine phosphoribosyltransferase: xpt_1 (KAI36_01860), xpt_2 (KAI36_05246).
  Xanthosine <=> Xanthine. Xanthosine + Orthophosphate <=> Xanthine + alpha-D-Ribose 1-phosphate (R02297, EC 2.4.2.1). Catalysed by purine-nucleoside phosphorylase: deoD; purine/pyrimidine-nucleoside phosphorylase: ppnP.
  ATP => dATP. ATP + Formate <=> dATP + CO2 + H2O (R11634, EC 1.1.98.6). Catalysed by ribonucleoside-triphosphate reductase (formate): nrdD (KAI36_05040).
  Guanine => GMP. GMP + Diphosphate <=> Guanine + 5-Phospho-alpha-D-ribose 1-diphosphate (R01229, EC 2.4.2.22, 2.4.2.8). Catalysed by hypoxanthine phosphoribosyltransferase: hpt; xanthine phosphoribosyltransferase: xpt_1, xpt_2.
  dGTP => dGMP. dGTP + H2O <=> dGMP + Diphosphate (R01855, EC 3.6.1.-). Catalysed by XTP/dITP diphosphohydrolase: rdgB (KAI36_04177).
  Deoxyguanosine <=> dGMP. ATP + Deoxyguanosine <=> ADP + dGMP (R01967, EC 2.7.1.113). Catalysed by deoxyguanosine kinase: dgk (KAI36_00904).
  N6-Succino-2-amino-2'-deoxyadenylate => dZMP. N6-Succino-2-amino-2'-deoxyadenylate <=> dZMP + Fumarate (R12851, EC 4.3.2.2). Catalysed by adenylosuccinate lyase: purB.
  dZDP => dZTP. dZDP + ATP <=> dZTP + ADP (R12853, EC 2.7.4.6). Catalysed by nucleoside-diphosphate kinase: ndk.
  Deoxyguanosine <=> Guanine. Deoxyguanosine + Orthophosphate <=> Guanine + 2-Deoxy-D-ribose 1-phosphate (R01969, EC 2.4.2.1). Catalysed by purine-nucleoside phosphorylase: deoD.
  GTP => Guanosine 3'-diphosphate 5'-triphosphate. ATP + GTP <=> AMP + Guanosine 3'-diphosphate 5'-triphosphate (R00429, EC 2.7.6.5). Catalysed by GTP diphosphokinase / guanosine-3',5'-bis(diphosphate) 3'-diphosphatase: relA (KAI36_04044).
  Guanosine 3'-diphosphate 5'-triphosphate <=> Guanosine 3',5'-bis(diphosphate). Guanosine 3'-diphosphate 5'-triphosphate + H2O <=> Guanosine 3',5'-bis(diphosphate) + Orthophosphate (R03409, EC 3.6.1.11, 3.6.1.40). Catalysed by exopolyphosphatase / guanosine-5'-triphosphate,3'-diphosphate pyrophosphatase: ppx (KAI36_04320).
  Guanosine 3',5'-bis(diphosphate) <=> GDP. Guanosine 3',5'-bis(diphosphate) + H2O <=> GDP + Diphosphate (R00336, EC 3.1.7.2). Catalysed by GTP diphosphokinase / guanosine-3',5'-bis(diphosphate) 3'-diphosphatase: relA.
  GTP => dGTP. GTP + Formate <=> dGTP + CO2 + H2O (R11633, EC 1.1.98.6). Catalysed by ribonucleoside-triphosphate reductase (formate): nrdD.
  IDP <=> ITP. ATP + IDP <=> ADP + ITP (R00722, EC 2.7.4.6). Catalysed by nucleoside-diphosphate kinase: ndk.
  ITP => IMP. ITP + H2O <=> IMP + Diphosphate (R00720, EC 3.6.1.66). Catalysed by XTP/dITP diphosphohydrolase: rdgB.
  ADP-ribose => D-Ribose 5-phosphate. ADP-ribose + H2O <=> AMP + D-Ribose 5-phosphate (R01054, EC 3.6.1.13, 3.6.1.-). Catalysed by ADP-ribose diphosphatase: nudF (KAI36_03165).
  alpha-D-Ribose 1-phosphate <=> D-Ribose 5-phosphate (R01057, EC 5.4.2.2, 5.4.2.7). Catalysed by phosphoglucomutase: pgcA (KAI36_04906); phosphopentomutase: deoB (KAI36_04620).
  XTP => Xanthosine 5'-phosphate. XTP + H2O <=> Xanthosine 5'-phosphate + Diphosphate (R02720, EC 3.6.1.66). Catalysed by XTP/dITP diphosphohydrolase: rdgB.
  dIDP <=> dITP. ATP + dIDP <=> ADP + dITP (R03530, EC 2.7.4.6). Catalysed by nucleoside-diphosphate kinase: ndk.
  dITP => 2'-Deoxyinosine 5'-phosphate. dITP + H2O <=> 2'-Deoxyinosine 5'-phosphate + Diphosphate (R03531, EC 3.6.1.66). Catalysed by XTP/dITP diphosphohydrolase: rdgB.
  2',3'-Cyclic AMP => 3'-AMP. 2',3'-Cyclic AMP + H2O <=> 3'-AMP (R03537, EC 3.1.4.16). Catalysed by 2',3'-cyclic-nucleotide 2'-phosphodiesterase / 3'-nucleotidase: yfkN_1 (KAI36_00439), yfkN_2 (KAI36_04605); 2',3'-cyclic-nucleotide 2'-phosphodiesterase: ymdB_2 (KAI36_02106).
  3'-AMP => Adenosine. 3'-AMP + H2O <=> Adenosine + Orthophosphate (R01562, EC 3.1.3.6). Catalysed by 2',3'-cyclic-nucleotide 2'-phosphodiesterase / 3'-nucleotidase: yfkN_1, yfkN_2.
  2',3'-Cyclic GMP => Guanosine 3'-phosphate. 2',3'-Cyclic GMP + H2O <=> Guanosine 3'-phosphate (R05135, EC 3.1.4.16). Catalysed by 2',3'-cyclic-nucleotide 2'-phosphodiesterase / 3'-nucleotidase: yfkN_1, yfkN_2; 2',3'-cyclic-nucleotide 2'-phosphodiesterase: ymdB_2.
  Guanosine 3'-phosphate => Guanosine. Guanosine 3'-phosphate + H2O <=> Guanosine + Orthophosphate (R02148, EC 3.1.3.6). Catalysed by 2',3'-cyclic-nucleotide 2'-phosphodiesterase / 3'-nucleotidase: yfkN_1, yfkN_2.
  Sulfate => Adenylyl sulfate. ATP + Sulfate <=> Diphosphate + Adenylyl sulfate (R00529, EC 2.7.7.4). Catalysed by sulfate adenylyltransferase: sat (KAI36_04720).
  Adenylyl sulfate => 3'-Phosphoadenylyl sulfate. ATP + Adenylyl sulfate <=> ADP + 3'-Phosphoadenylyl sulfate (R00509, EC 2.7.1.25). Catalysed by adenylylsulfate kinase: cysC (KAI36_02766).

Modules complete in this genome
  De novo purine biosynthesis, PRPP + glutamine => IMP (M00048)
  Adenine ribonucleotide biosynthesis, IMP => ADP,ATP (M00049)
  PRPP biosynthesis, ribose-5P => PRPP (M00005)
